Nucleotide interconversion in Lactobacillus salivarius salivarius UCC118
Subsystem of AGORA 1.03 Lactobacillus salivarius salivarius UCC118, a genome-scale metabolic model of Lactobacillus salivarius salivarius UCC118. It holds 57 reactions and 24 genes.

1. adenine deaminase, EC 3.5.4.2
   Adenine + H2O + H+ => Hypoxanthine + Ammonium  (cytosol)
   Genes: 362948.14.peg.1004

2. Adenylate Kinase, EC 2.7.4.3
   AMP + ATP <=> 2 ADP  (cytosol)
   Genes: 362948.14.peg.1497

3. Adentylate Kinase (GTP), EC 2.7.4.10, 2.7.4.4
   AMP + GTP <=> ADP + GDP  (cytosol)
   Genes: 362948.14.peg.1497

4. ADPribose Diphosphatase, EC 3.6.1.13
   ADPribose + H2O => AMP + 2 H+ + alpha-D-Ribose 5-phosphate  (cytosol)
   Genes: 362948.14.peg.932

5. 3, 5-Bisphosphate Nucleotidase, EC 3.1.3.7, 3.1.3.97
   H2O + adenosine 3,5-bismonophosphate(4-) => AMP + phosphate  (cytosol)

6. ATPcytidine 5-Phosphotransferase, EC 2.7.1.213, 2.7.1.48
   ATP + Cytidine => ADP + CMP + H+  (cytosol)
   Genes: 362948.14.peg.890

7. cytidine kinase (GTP), EC 2.7.1.213, 2.7.1.48
   Cytidine + GTP => CMP + GDP + H+  (cytosol)
   Genes: 362948.14.peg.890

8. Cytidylate Kinase (CMP), EC 2.7.4.14, 2.7.4.25
   ATP + CMP <=> ADP + CDP  (cytosol)
   Genes: 362948.14.peg.975

9. adenylate kinase (CTP)
   AMP + CTP <=> ADP + CDP  (cytosol)
   Genes: 362948.14.peg.1497

10. Nucleoside-Diphosphate Kinase (ATP:CDP), EC 2.7.4.6
   ATP + CDP <=> ADP + CTP  (cytosol)
   Genes: 362948.14.peg.2058

11. ribonucleoside-triphosphate reductase (CTP), EC 1.17.4.2
   CTP + Reduced thioredoxin => dCTP + H2O + Oxidized thioredoxin  (cytosol)
   Genes: 362948.14.peg.1407

12. adenylate kinase (dCTP)
   AMP + dCTP <=> ADP + dCDP  (cytosol)
   Genes: 362948.14.peg.1497

13. Cytidylate Kinase (dCMP), EC 2.7.4.13, 2.7.4.14, 2.7.4.25
   ATP + dCMP <=> ADP + dCDP  (cytosol)
   Genes: 362948.14.peg.975

14. Nucleoside-Diphosphate Kinase (ATP:dCDP), EC 2.7.4.6
   ATP + dCDP <=> ADP + dCTP  (cytosol)
   Genes: 362948.14.peg.2058

15. Ribonucleoside-Diphosphate Reductase (CDP), EC 1.17.4.1
   CDP + Reduced thioredoxin => dCDP + H2O + Oxidized thioredoxin  (cytosol)
   Genes: 362948.14.peg.1306 and 362948.14.peg.1307 and 362948.14.peg.1308

16. Deoxyadenosine Kinase, EC 2.7.1.145, 2.7.1.74, 2.7.1.76
   ATP + 2-deoxyadenosine => ADP + dAMP(2-) + H+  (cytosol)
   Genes: 362948.14.peg.1738 or 362948.14.peg.592

17. ATP:AMP Phosphotransferase Ec:2.7.4.11
   ATP + dAMP(2-) <=> ADP + dADP  (cytosol)
   Genes: 362948.14.peg.1497

18. adenylate kinase (dATP)
   AMP + dATP <=> ADP + dADP  (cytosol)
   Genes: 362948.14.peg.1497

19. guanylate kinase (GMPdATP), EC 2.7.4.8
   dATP + GMP <=> dADP + GDP  (cytosol)
   Genes: 362948.14.peg.689

20. Nucleoside-Diphosphate Kinase (ATP:dADP), EC 2.7.4.6
   ATP + dADP <=> ADP + dATP  (cytosol)
   Genes: 362948.14.peg.2058

21. Deoxyuridine Kinase (ATP:Deoxyuridine), EC 2.7.1.145, 2.7.1.21
   ATP + Deoxyuridine => ADP + dUMP + H+  (cytosol)
   Genes: 362948.14.peg.668

22. Thymidylate Synthase, EC 2.1.1.45
   dUMP + 5,10-Methylenetetrahydrofolate => 7,8-Dihydrofolate + dTMP  (cytosol)
   Genes: 362948.14.peg.787

23. DTMP Kinase, EC 2.7.4.12, 2.7.4.13, 2.7.4.9
   ATP + dTMP => ADP + dTDP  (cytosol)
   Genes: 362948.14.peg.1298

24. adenylate kinase (dTTP)
   AMP + dTTP <=> ADP + dTDP  (cytosol)
   Genes: 362948.14.peg.1497

25. Nucleoside-Diphosphate Kinase (ATP:dTDP), EC 2.7.4.6
   ATP + dTDP <=> ADP + dTTP  (cytosol)
   Genes: 362948.14.peg.2058

26. ATP:dUMP Phosphotransferase
   ATP + dUMP <=> ADP + dUDP  (cytosol)
   Genes: 362948.14.peg.640

27. adenylate kinase (dUTP)
   AMP + dUTP <=> ADP + dUDP  (cytosol)
   Genes: 362948.14.peg.1497

28. Nucleoside-Diphosphate Kinase (ATP:dUDP), EC 2.7.4.6
   ATP + dUDP <=> ADP + dUTP  (cytosol)
   Genes: 362948.14.peg.2058

29. Guanosine ribohydrolase, EC 3.2.2.1, 3.2.2.8
   Guanosine + H2O => Guanine + D-ribose  (cytosol)
   Genes: 362948.14.peg.892

30. Inosine hydrolase, EC 3.2.2.1, 3.2.2.2, 3.2.2.8
   H2O + Inosine => Hypoxanthine + D-ribose  (cytosol)
   Genes: 362948.14.peg.892

31. Nucleoside-Diphosphate Kinase (ATP:GDP), EC 2.7.4.6
   ATP + GDP <=> ADP + GTP  (cytosol)
   Genes: 362948.14.peg.2058

32. Nucleoside-Diphosphate Kinase (ATP:UDP), EC 2.7.4.6
   ATP + UDP <=> ADP + UTP  (cytosol)
   Genes: 362948.14.peg.2058

33. CTP Synthase (NH3), EC 6.3.4.2
   ATP + Ammonium + UTP => ADP + CTP + 2 H+ + phosphate  (cytosol)
   Genes: 362948.14.peg.418

34. UTPcytidine 5-phosphotransferase
   Cytidine + UTP => CMP + H+ + UDP  (cytosol)
   Genes: 362948.14.peg.890

35. ribonucleoside-triphosphate reductase (UTP), EC 1.17.4.2
   Reduced thioredoxin + UTP => dUTP + H2O + Oxidized thioredoxin  (cytosol)
   Genes: 362948.14.peg.1407

36. Uridine triphosphate:AMP phosphotransferase
   AMP + UTP <=> ADP + UDP  (cytosol)
   Genes: 362948.14.peg.1497

37. Ribonucleoside-Diphosphate Reductase (ADP), EC 1.17.4.1
   ADP + Reduced thioredoxin => dADP + H2O + Oxidized thioredoxin  (cytosol)
   Genes: 362948.14.peg.1306 and 362948.14.peg.1307 and 362948.14.peg.1308

38. Ribonucleoside-Diphosphate Reductase (GDP), EC 1.17.4.1
   GDP + Reduced thioredoxin => dGDP + H2O + Oxidized thioredoxin  (cytosol)
   Genes: 362948.14.peg.1306 and 362948.14.peg.1307 and 362948.14.peg.1308

39. adenylate kinase (dGTP)
   AMP + dGTP <=> ADP + dGDP  (cytosol)
   Genes: 362948.14.peg.1497

40. Deoxyguanylate Kinase (dGMP:ATP), EC 2.7.4.12, 2.7.4.13, 2.7.4.8
   ATP + dGMP <=> ADP + dGDP  (cytosol)
   Genes: 362948.14.peg.689

41. Nucleoside-Diphosphate Kinase (ATP:dGDP), EC 2.7.4.6
   ATP + dGDP <=> ADP + dGTP  (cytosol)
   Genes: 362948.14.peg.2058

42. Nucleoside triphosphate tripolyhydrolase, EC 3.1.5.1
   dGTP + H2O => Deoxyguanosine + triphosphate(5-)  (cytosol)
   Genes: 362948.14.peg.414

43. ATP:Deoxyguanosine 5-Phosphotransferase
   ATP + Deoxyguanosine => ADP + dGMP + H+  (cytosol)
   Genes: 362948.14.peg.1738 or 362948.14.peg.592

44. adenylate kinase (Inorganic triphosphate), EC 2.7.4.3
   AMP + triphosphate(5-) <=> ADP + Diphosphate  (cytosol)
   Genes: 362948.14.peg.1497

45. Ribonucleoside-Diphosphate Reductase (UDP), EC 1.17.4.1
   Reduced thioredoxin + UDP => dUDP + H2O + Oxidized thioredoxin  (cytosol)
   Genes: 362948.14.peg.1306 and 362948.14.peg.1307 and 362948.14.peg.1308

46. ribonucleoside-triphosphate reductase (ATP), EC 1.17.4.2
   ATP + Reduced thioredoxin => dATP + H2O + Oxidized thioredoxin  (cytosol)
   Genes: 362948.14.peg.1407

47. ribonucleoside-triphosphate reductase (GTP), EC 1.17.4.2
   GTP + Reduced thioredoxin => dGTP + H2O + Oxidized thioredoxin  (cytosol)
   Genes: 362948.14.peg.1407

48. Thymidine Kinase (ATP:Thymidine), EC 2.7.1.145, 2.7.1.21
   ATP + Thymidine => ADP + dTMP + H+  (cytosol)
   Genes: 362948.14.peg.668

49. UMP Kinase, EC 2.7.4.14, 2.7.4.22, 2.7.4.4
   ATP + UMP <=> ADP + UDP  (cytosol)
   Genes: 362948.14.peg.640

50. Xanthosine hydrolase, EC 3.2.2.1
   H2O + xanthosine => D-ribose + Xanthine  (cytosol)
   Genes: 362948.14.peg.892

51. Adenylosuccinate Synthase, EC 6.3.4.4
   L-aspartate(1-) + GTP + IMP => N6-(1,2-Dicarboxyethyl)-AMP + GDP + 2 H+ + phosphate  (cytosol)
   Genes: 362948.14.peg.1821

52. ITPcytidine 5-phosphotransferase
   Cytidine + ITP(3-) => CMP + H+ + IDP(3-)  (cytosol)
   Genes: 362948.14.peg.975

53. Nucleoside-Diphosphate Kinase (ATP:IDP), EC 2.7.4.6
   ATP + IDP(3-) <=> ADP + ITP(3-)  (cytosol)
   Genes: 362948.14.peg.2058

54. Guanylate Kinase (GMP:ATP), EC 2.7.4.8
   ATP + GMP <=> ADP + GDP  (cytosol)
   Genes: 362948.14.peg.689

55. GMP Reductase, EC 1.7.1.7
   GMP + 2 H+ + NADPH => IMP + NADP+ + Ammonium  (cytosol)
   Genes: 362948.14.peg.1213

56. IMP Dehydrogenase, EC 1.1.1.205
   H2O + IMP + NAD+ => H+ + NADH + Xanthosine 5-phosphate  (cytosol)
   Genes: 362948.14.peg.1535

57. GMP Synthase, EC 6.3.5.2
   ATP + L-glutamine + H2O + Xanthosine 5-phosphate => AMP + L-glutamate(1-) + GMP + 2 H+ + Diphosphate  (cytosol)
   Genes: 362948.14.peg.1628

Genes: 362948.14.peg.1004, 362948.14.peg.1497, 362948.14.peg.932, 362948.14.peg.1821, 362948.14.peg.418, 362948.14.peg.890, 362948.14.peg.975, 362948.14.peg.1738, 362948.14.peg.592, 362948.14.peg.689, 362948.14.peg.1298, 362948.14.peg.668, 362948.14.peg.1213, 362948.14.peg.1628, 362948.14.peg.892, 362948.14.peg.1535, 362948.14.peg.2058, 362948.14.peg.414, 362948.14.peg.1306, 362948.14.peg.1307, 362948.14.peg.1308, 362948.14.peg.1407, 362948.14.peg.787, 362948.14.peg.640